Metabolic pathways - Parascardovia denticolens (part 3 of 3)
KEGG pathway pdo01100
Organism: Parascardovia denticolens (Prokaryotes > Bacteria > Actinomycetota > Parascardovia)
Genes are placed on KEGG's reference pathway by orthology. The organism may not use every step.

Further reactions
  IMP <=> Hypoxanthine. IMP + Diphosphate <=> Hypoxanthine + 5-Phospho-alpha-D-ribose 1-diphosphate (R01132, EC 2.4.2.8). Catalysed by hypoxanthine phosphoribosyltransferase: PSDT_1125.
  Dimethylallyl diphosphate <=> tRNA containing 6-isopentenyladenosine. Dimethylallyl diphosphate + tRNA adenine <=> Diphosphate + tRNA containing 6-isopentenyladenosine (R01122, EC 2.5.1.75). Catalysed by tRNA dimethylallyltransferase: PSDT_0719.
  3-Methyl-2-oxobutanoic acid <=> L-Valine. L-Valine + Pyruvate <=> 3-Methyl-2-oxobutanoic acid + L-Alanine (R01215, EC 2.6.1.66). Catalysed by alanine-synthesizing transaminase: PSDT_0477.
  2-Oxobutanoate <=> Propanoyl-CoA. 2-Oxobutanoate + CoA <=> Propanoyl-CoA + Formate (R06987, EC 2.3.1.54). Catalysed by formate C-acetyltransferase: PSDT_0761.
  D-Fructose <=> D-Fructose 6-phosphate. ATP + D-Fructose <=> ADP + D-Fructose 6-phosphate (R00760, EC 2.7.1.4). Catalysed by fructokinase: PSDT_0641, PSDT_0670.
  D-Fructose 1-phosphate <=> Glycerone phosphate. D-Fructose 1-phosphate <=> Glycerone phosphate + D-Glyceraldehyde (R02568, EC 4.1.2.13). Catalysed by fructose-bisphosphate aldolase, class II: PSDT_0080.
  alpha-D-Glucose <=> beta-D-Glucose (R01602, EC 5.1.3.3). Catalysed by aldose 1-epimerase: PSDT_0649.
  beta-D-Glucose <=> beta-D-Glucose 6-phosphate. ATP + beta-D-Glucose <=> ADP + beta-D-Glucose 6-phosphate (R01600, EC 2.7.1.2). Catalysed by glucokinase: PSDT_0729.
  beta-D-Glucose <=> beta-D-Glucose 6-phosphate. Polyphosphate + beta-D-Glucose <=> Polyphosphate + beta-D-Glucose 6-phosphate (R02187, EC 2.7.1.63). Catalysed by polyphosphate glucokinase: PSDT_0990.
  alpha-D-Glucose <=> Dextrin. Dextrin + H2O <=> D-Glucose + Dextrin (R01791, EC 3.2.1.10). Catalysed by oligo-1,6-glucosidase: PSDT_0319, PSDT_1490.
  CTP <=> CMP. CTP + H2O <=> CMP + Diphosphate (R00515, EC 3.6.1.-). Catalysed by nucleoside triphosphate pyrophosphatase: PSDT_0165.
  Uridine <=> Uracil. Uridine + H2O <=> Uracil + D-Ribose (R01080, EC 3.2.2.3). Catalysed by inosine/uridine nucleosidase: PSDT_0554.
  dCTP <=> dUTP. dCTP + H2O <=> dUTP + Ammonia (R02325, EC 3.5.4.13). Catalysed by dCTP deaminase: PSDT_0044.
  dUDP <=> dUMP. ATP + dUMP <=> ADP + dUDP (R02098, EC 2.7.4.9). Catalysed by dTMP kinase: PSDT_0125.
  dUTP <=> UTP. UTP + Formate <=> dUTP + CO2 + H2O (R11635, EC 1.1.98.6). Catalysed by ribonucleoside-triphosphate reductase (formate): PSDT_1411.
  CTP <=> dCTP. CTP + Formate <=> dCTP + CO2 + H2O (R11636, EC 1.1.98.6). Catalysed by ribonucleoside-triphosphate reductase (formate): PSDT_1411.
  L-Serine <=> Dehydroalanine. L-Serine <=> Dehydroalanine + H2O (R00590, EC 4.3.1.17). Catalysed by L-serine dehydratase: PSDT_0065.
  alpha-D-Ribose 1-phosphate <=> D-Ribose 5-phosphate (R01057, EC 5.4.2.2). Catalysed by phosphoglucomutase: PSDT_1019.
  UMP <=> UTP. UTP + H2O <=> UMP + Diphosphate (R00662, EC 3.6.1.-). Catalysed by nucleoside triphosphate pyrophosphatase: PSDT_0165.
  UMP <=> Uracil. UMP + Diphosphate <=> Uracil + 5-Phospho-alpha-D-ribose 1-diphosphate (R00966, EC 2.4.2.9). Catalysed by uracil phosphoribosyltransferase: PSDT_0066.
  Thiamin diphosphate <=> Thiamin triphosphate. Thiamin diphosphate + ADP <=> Thiamin triphosphate + AMP (R11319, EC 2.7.4.3). Catalysed by adenylate kinase: PSDT_1322.
  Inositol 1-phosphate <=> myo-Inositol. Inositol 1-phosphate + H2O <=> myo-Inositol + Orthophosphate (R01185, EC 3.1.3.25). Catalysed by myo-inositol-1(or 4)-monophosphatase: PSDT_1160.
  1-Phosphatidyl-D-myo-inositol <=> Phosphatidyl-myo-inositol monomannoside. GDP-D-mannose + 1-Phosphatidyl-D-myo-inositol <=> GDP + Phosphatidyl-myo-inositol monomannoside (R12038, EC 2.4.1.345). Catalysed by phosphatidyl-myo-inositol alpha-mannosyltransferase: PSDT_0809.
  Phosphatidyl-myo-inositol monomannoside <=> Triacylated phosphatidyl-myo-inositol monomannoside. Acyl-CoA + Phosphatidyl-myo-inositol monomannoside <=> CoA + Triacylated phosphatidyl-myo-inositol monomannoside (R12039, EC 2.3.1.265). Catalysed by phosphatidylinositol dimannoside acyltransferase: PSDT_0810.
  Phosphatidyl-myo-inositol dimannoside <=> Triacylated phosphatidyl-myo-inositol dimannoside. Acyl-CoA + Phosphatidyl-myo-inositol dimannoside <=> CoA + Triacylated phosphatidyl-myo-inositol dimannoside (R12042, EC 2.3.1.265). Catalysed by phosphatidylinositol dimannoside acyltransferase: PSDT_0810.
  Menaquinone <=> Menaquinol. Menaquinone + H+ + NADH <=> Menaquinol + NAD+ (R02964, EC 1.6.5.2). Catalysed by NAD(P)H dehydrogenase (quinone): PSDT_0022, PSDT_1389; NAD(P)H dehydrogenase (quinone): PSDT_0060.
  UDP-N-acetylmuramoyl-L-alanyl-gamma-D-glutamyl-meso-2,6-diaminopimelate <=> UDP-N-acetylmuramoyl-L-alanyl-D-glutamyl-6-carboxy-L-lysyl-D-alanyl-D-alanine. ATP + UDP-N-acetylmuramoyl-L-alanyl-gamma-D-glutamyl-meso-2,6-diaminopimelate + D-Alanyl-D-alanine <=> ADP + Orthophosphate + UDP-N-acetylmuramoyl-L-alanyl-D-glutamyl-6-carboxy-L-lysyl-D-alanyl-D-alanine (R04617, EC 6.3.2.10). Catalysed by UDP-N-acetylmuramoyl-tripeptide--D-alanyl-D-alanine ligase: PSDT_0634.
  UDP-N-acetylmuramoyl-L-alanyl-D-glutamyl-6-carboxy-L-lysyl-D-alanyl-D-alanine <=> Undecaprenyl-diphospho-N-acetylmuramoyl-L-alanyl-D-glutamyl-meso-2,6-diaminopimeloyl-D-alanyl-D-alanine. UDP-N-acetylmuramoyl-L-alanyl-D-glutamyl-6-carboxy-L-lysyl-D-alanyl-D-alanine + di-trans,poly-cis-Undecaprenyl phosphate <=> UMP + Undecaprenyl-diphospho-N-acetylmuramoyl-L-alanyl-D-glutamyl-meso-2,6-diaminopimeloyl-D-alanyl-D-alanine (R05630, EC 2.7.8.13). Catalysed by phospho-N-acetylmuramoyl-pentapeptide-transferase: PSDT_0635.
  Undecaprenyl-diphospho-N-acetylmuramoyl-L-alanyl-D-glutamyl-meso-2,6-diaminopimeloyl-D-alanyl-D-alanine <=> Undecaprenyl-diphospho-N-acetylmuramoyl-(N-acetylglucosamine)-L-alanyl-D-glutamyl-meso-2,6-diaminopimeloyl-D-alanyl-D-alanine. Undecaprenyl-diphospho-N-acetylmuramoyl-L-alanyl-D-glutamyl-meso-2,6-diaminopimeloyl-D-alanyl-D-alanine + UDP-N-acetyl-alpha-D-glucosamine <=> Undecaprenyl-diphospho-N-acetylmuramoyl-(N-acetylglucosamine)-L-alanyl-D-glutamyl-meso-2,6-diaminopimeloyl-D-alanyl-D-alanine + UDP (R05032, EC 2.4.1.227). Catalysed by UDP-N-acetylglucosamine--N-acetylmuramyl-(pentapeptide) pyrophosphoryl-undecaprenol N-acetylglucosamine transferase: PSDT_0638.
  Sucrose <=> D-Glucose + D-Fructose. Sucrose + H2O <=> D-Fructose + D-Glucose (R00801, EC 3.2.1.10, 3.2.1.20). Catalysed by oligo-1,6-glucosidase: PSDT_0319, PSDT_1490; alpha-glucosidase: PSDT_1074, PSDT_1075.
  Sucrose <=> D-Glucose 1-phosphate. Sucrose + Orthophosphate <=> D-Fructose + D-Glucose 1-phosphate (R00803, EC 2.4.1.7). Catalysed by sucrose phosphorylase: PSDT_1486.
  Cellobiose <=> D-Glucose. Cellobiose + H2O <=> 2 D-Glucose (R00306, EC 3.2.1.21). Catalysed by beta-glucosidase: PSDT_0011, PSDT_0013, PSDT_0661; beta-glucosidase: PSDT_0978.
  Cellodextrin <=> Cellobiose. Cellodextrin + (n-2) H2O <=> (n-2) D-Glucose + Cellobiose (R02887, EC 3.2.1.21). Catalysed by beta-glucosidase: PSDT_0011, PSDT_0013, PSDT_0661; beta-glucosidase: PSDT_0978.
  1,3-beta-D-Glucan <=> D-Glucose. 1,3-beta-D-Glucan + H2O <=> D-Glucose + 1,3-beta-D-Glucan (R00308, EC 3.2.1.58). Catalysed by glucan 1,3-beta-glucosidase: PSDT_0440.
  beta-D-Glucoside <=> D-Glucose. beta-D-Glucoside + H2O <=> D-Glucose + ROH (R03527, EC 3.2.1.21). Catalysed by beta-glucosidase: PSDT_0011, PSDT_0013, PSDT_0661; beta-glucosidase: PSDT_0978.
  L-Arabinose <=> L-Ribulose (R01761, EC 5.3.1.4). Catalysed by L-arabinose isomerase: PSDT_0307.
  Nicotinate D-ribonucleotide <=> Nicotinate. Nicotinate D-ribonucleotide + Diphosphate + ADP + Orthophosphate <=> Nicotinate + 5-Phospho-alpha-D-ribose 1-diphosphate + ATP + H2O + H+ (R01724, EC 6.3.4.21). Catalysed by nicotinate phosphoribosyltransferase: PSDT_0273.
  Nicotinate <=> Nicotinamide. Nicotinamide + H2O <=> Nicotinate + Ammonia (R01268, EC 3.5.1.19). Catalysed by nicotinamidase/pyrazinamidase: PSDT_0750.
  NAD+ <=> NADP+. ATP + NAD+ <=> ADP + NADP+ (R00104, EC 2.7.1.23). Catalysed by NAD+ kinase: PSDT_0522.
  NAD+ <=> Nicotinamide. NAD+ + Histone N6-acetyl-L-lysine + H2O <=> Nicotinamide + Histone-L-lysine + O-Acetyl-ADP-ribose + H+ (R10633, EC 2.3.1.286). Catalysed by NAD-dependent protein deacetylase/lipoamidase: PSDT_0083.
  NAD+ <=> Nicotinamide. NAD+ + Protein N6-acetyl-L-lysine + H2O <=> Nicotinamide + Protein lysine + O-Acetyl-ADP-ribose + H+ (R10634, EC 2.3.1.286). Catalysed by NAD-dependent protein deacetylase/lipoamidase: PSDT_0083.
  dGDP <=> dGTP. dGTP + Pyruvate <=> dGDP + Phosphoenolpyruvate (R01858, EC 2.7.1.40). Catalysed by pyruvate kinase: PSDT_0927.
  dGDP <=> dGMP. ATP + dGMP <=> ADP + dGDP (R02090, EC 2.7.4.8). Catalysed by guanylate kinase: PSDT_1213.
  L-Alanine <=> D-Alanine (R00401, EC 5.1.1.1). Catalysed by alanine racemase: PSDT_0620.
  L-Citrulline <=> L-Arginine. L-Arginine + H2O <=> L-Citrulline + Ammonia (R00552, EC 3.5.3.6). Catalysed by arginine deiminase: PSDT_0371.
  Pyridoxamine phosphate <=> Pyridoxamine. ATP + Pyridoxamine <=> ADP + Pyridoxamine phosphate (R02493, EC 2.7.1.35). Catalysed by pyridoxine kinase: PSDT_0596.
  O-Phospho-L-serine <=> L-Cysteine. O-Phospho-L-serine + Hydrogen sulfide <=> L-Cysteine + Orthophosphate (R07274, EC 2.5.1.47). Catalysed by cysteine synthase: PSDT_1514.
  Thymidine <=> dTMP. ATP + Thymidine <=> ADP + dTMP (R01567, EC 2.7.1.21). Catalysed by thymidine kinase: PSDT_1148.
  dTTP <=> dTMP. dTTP + H2O <=> dTMP + Diphosphate (R11323, EC 3.6.1.-). Catalysed by nucleoside triphosphate pyrophosphatase: PSDT_0165.
  Biotin <=> Biotinyl-5'-AMP. ATP + Biotin <=> Diphosphate + Biotinyl-5'-AMP (R01074, EC 6.3.4.15). Catalysed by BirA family transcriptional regulator, biotin operon repressor / biotin---[acetyl-CoA-carboxylase] ligase: PSDT_1231.
  Biotinyl-5'-AMP <=> Holo-[carboxylase]. Biotinyl-5'-AMP + Apo-[carboxylase] <=> AMP + Holo-[carboxylase] (R05145, EC 6.3.4.15). Catalysed by BirA family transcriptional regulator, biotin operon repressor / biotin---[acetyl-CoA-carboxylase] ligase: PSDT_1231.
  HCO3- <=> CO2. HCO3- + H+ <=> CO2 + H2O (R10092, EC 4.2.1.1). Catalysed by carbonic anhydrase: PSDT_1417.
  ADP-glucose <=> alpha-Maltose 1-phosphate. ADP-glucose + D-Glucose 1-phosphate <=> ADP + alpha-Maltose 1-phosphate (R11530, EC 2.4.1.342). Catalysed by alpha-maltose-1-phosphate synthase: PSDT_0843.
  alpha-Maltose 1-phosphate <=> Amylose. alpha-Maltose 1-phosphate + Amylose(n) <=> Orthophosphate + Amylose(n+2) (R09994, EC 2.4.99.16). Catalysed by starch synthase (maltosyl-transferring): PSDT_1415.
  Starch <=> Dextrin. Starch <=> Dextrin + Maltose (R02112, EC 3.2.1.1). Catalysed by maltose alpha-D-glucosyltransferase / alpha-amylase: PSDT_1090.
  Maltodextrin <=> Maltose. Maltodextrin + H2O <=> Maltose (R11262, EC 3.2.1.1). Catalysed by maltose alpha-D-glucosyltransferase / alpha-amylase: PSDT_1090.
  Maltose <=> D-Glucose. Maltose + H2O <=> 2 D-Glucose (R00028, EC 3.2.1.20). Catalysed by alpha-glucosidase: PSDT_1074, PSDT_1075.
  Maltose <=> alpha,alpha-Trehalose (R01557, EC 5.4.99.16). Catalysed by maltose alpha-D-glucosyltransferase / alpha-amylase: PSDT_1090.
  Maltose <=> D-Glucose. Amylose + n D-Glucose <=> n Maltose (R05196, EC 2.4.1.25). Catalysed by 4-alpha-glucanotransferase: PSDT_1349.
  Tetrahydrobiopterin <=> 7,8-Dihydrobiopterin. Tetrahydrobiopterin + NADP+ <=> 7,8-Dihydrobiopterin + NADPH + H+ (R11765, EC 1.5.1.3). Catalysed by dihydrofolate reductase: PSDT_1133.
  Naringenin <=> Naringenin 7-O-beta-D-glucoside. Naringenin 7-O-beta-D-glucoside + H2O <=> Naringenin + beta-D-Glucose (R13081, EC 3.2.1.21). Catalysed by beta-glucosidase: PSDT_0011, PSDT_0013, PSDT_0661; beta-glucosidase: PSDT_0978.
  (S)-4-Hydroxymandelonitrile <=> Dhurrin. Dhurrin + H2O <=> (S)-4-Hydroxymandelonitrile + beta-D-Glucose (R10035, EC 3.2.1.21). Catalysed by beta-glucosidase: PSDT_0011, PSDT_0013, PSDT_0661; beta-glucosidase: PSDT_0978.
  Propanoate <=> Propanoyl phosphate. ATP + Propanoate <=> ADP + Propanoyl phosphate (R01353, EC 2.7.2.1). Catalysed by acetate kinase: PSDT_0919.
  myo-Inositol 4-phosphate <=> myo-Inositol. myo-Inositol 4-phosphate + H2O <=> myo-Inositol + Orthophosphate (R01186, EC 3.1.3.25). Catalysed by myo-inositol-1(or 4)-monophosphatase: PSDT_1160.
  Glycerone <=> Glycerol. Glycerol + NAD+ <=> Glycerone + NADH + H+ (R01034, EC 1.1.1.6). Catalysed by glycerol dehydrogenase: PSDT_0682.
  3,4-Dihydroxymandelaldehyde <=> 3,4-Dihydroxyphenylethyleneglycol. 3,4-Dihydroxyphenylethyleneglycol + NAD+ <=> 3,4-Dihydroxymandelaldehyde + NADH + H+ (R04880, EC 1.1.1.1). Catalysed by acetaldehyde dehydrogenase / alcohol dehydrogenase: PSDT_1346.
  D-Galactose <=> D-Tagatose (R13545, EC 5.3.1.4). Catalysed by L-arabinose isomerase: PSDT_0307.
  UDP-L-arabinose <=> UDP-L-arabinofuranose (R09009, EC 5.4.99.9). Catalysed by UDP-galactopyranose mutase: PSDT_0239.
  Arabinan <=> L-Arabinose. Arabinan + H2O <=> Arabinan + L-Arabinose (R01762, EC 3.2.1.55). Catalysed by alpha-L-arabinofuranosidase: PSDT_0308.
  Lactose <=> alpha-D-Glucose + D-Galactose. Lactose + H2O <=> alpha-D-Glucose + D-Galactose (R01678, EC 3.2.1.23). Catalysed by beta-galactosidase: PSDT_0327.
  Raffinose <=> Sucrose. Raffinose + H2O <=> D-Galactose + Sucrose (R01103, EC 3.2.1.22). Catalysed by alpha-galactosidase: PSDT_1495.
  Melibiose <=> D-Glucose. Melibiose + H2O <=> D-Galactose + D-Glucose (R01101, EC 3.2.1.22). Catalysed by alpha-galactosidase: PSDT_1495.
  D-Gal alpha 1->6D-Gal alpha 1->6D-Glucose <=> D-Galactose. D-Gal alpha 1->6D-Gal alpha 1->6D-Glucose + H2O <=> D-Galactose + Melibiose (R05549, EC 3.2.1.22). Catalysed by alpha-galactosidase: PSDT_1495.
  Raffinose <=> Stachyose. Stachyose + H2O <=> Raffinose + D-Galactose (R03634, EC 3.2.1.22). Catalysed by alpha-galactosidase: PSDT_1495.
  sn-Glycerol 3-phosphate <=> Glycerol. sn-Glycerol 3-phosphate + H2O <=> Glycerol + Orthophosphate (R00841, EC 3.1.3.21). Catalysed by glycerol-1-phosphatase: PSDT_0519.
  sn-Glycerol 3-phosphate <=> Glycerone phosphate. sn-Glycerol 3-phosphate + NAD+ <=> Glycerone phosphate + NADH + H+ (R00842, EC 1.1.1.94). Catalysed by glycerol-3-phosphate dehydrogenase (NAD(P)+): PSDT_0260.
  sn-Glycerol 3-phosphate <=> Glycerone phosphate. sn-Glycerol 3-phosphate + NADP+ <=> Glycerone phosphate + NADPH + H+ (R00844, EC 1.1.1.94). Catalysed by glycerol-3-phosphate dehydrogenase (NAD(P)+): PSDT_0260.
  1,2-Diacyl-sn-glycerol <=> Phosphatidate. ATP + 1,2-Diacyl-sn-glycerol <=> ADP + Phosphatidate (R02240, EC 2.7.1.107). Catalysed by diacylglycerol kinase (ATP): PSDT_0793.
  N-Acetyl-D-glucosamine 6-phosphate <=> D-Glucosamine 6-phosphate. N-Acetyl-D-glucosamine 6-phosphate + H2O <=> D-Glucosamine 6-phosphate + Acetate (R02059, EC 3.5.1.25). Catalysed by N-acetylglucosamine-6-phosphate deacetylase: PSDT_1014.
  Ethylene glycol <=> Glycolaldehyde. Ethylene glycol + NAD+ <=> Glycolaldehyde + NADH + H+ (R01781, EC 1.1.1.77). Catalysed by lactaldehyde reductase: PSDT_0461.
  Lactosylceramide <=> Globotriaosylceramide. H2O + Globotriaosylceramide <=> D-Galactose + Lactosylceramide (R05961, EC 3.2.1.22). Catalysed by alpha-galactosidase: PSDT_1495.
  CDP-diacylglycerol <=> Phosphatidylglycerophosphate. CDP-diacylglycerol + sn-Glycerol 3-phosphate <=> CMP + Phosphatidylglycerophosphate (R01801, EC 2.7.8.5). Catalysed by CDP-diacylglycerol---glycerol-3-phosphate 3-phosphatidyltransferase: PSDT_0721.
  CDP-diacylglycerol + Phosphatidylglycerol <=> Cardiolipin. Phosphatidylglycerol + CDP-diacylglycerol <=> Cardiolipin + CMP (R02030, EC 2.7.8.41). Catalysed by cardiolipin synthase (CMP-forming): PSDT_0785.
  D-Glucose 6-phosphate <=> D-Glucose. ATP + D-Glucose <=> ADP + D-Glucose 6-phosphate (R00299, EC 2.7.1.2). Catalysed by glucokinase: PSDT_0729.
  D-Glucose 6-phosphate <=> D-Fructose 6-phosphate (R00771, EC 5.3.1.9). Catalysed by glucose-6-phosphate isomerase: PSDT_0222.
  D-Glucose 6-phosphate <=> 1D-myo-Inositol 3-phosphate (R07324, EC 5.5.1.4). Catalysed by myo-inositol-1-phosphate synthase: PSDT_0121.
  Lactosylceramide <=> Glucosylceramide. Lactosylceramide + H2O <=> Glucosylceramide + D-Galactose (R03355, EC 3.2.1.23). Catalysed by beta-galactosidase: PSDT_0327.
  Cys-Gly <=> Glycine + L-Cysteine. Cys-Gly + H2O <=> L-Cysteine + Glycine (R00899, EC 3.4.11.2). Catalysed by aminopeptidase N: PSDT_1205.
  R-S-Cysteinylglycine <=> S-Substituted L-cysteine. R-S-Cysteinylglycine + H2O <=> S-Substituted L-cysteine + Glycine (R04951, EC 3.4.11.2). Catalysed by aminopeptidase N: PSDT_1205.
  Glutathione disulfide <=> Glutathione. Hydrogen peroxide + 2 Glutathione <=> Glutathione disulfide + 2 H2O (R00274, EC 1.11.1.9). Catalysed by glutathione peroxidase: PSDT_0913.
  4-Hydroxy-2-oxoglutarate <=> Glyoxylate. 4-Hydroxy-2-oxoglutarate <=> Pyruvate + Glyoxylate (R00470, EC 4.1.3.42). Catalysed by 2-dehydro-3-deoxyphosphogluconate aldolase / (4S)-4-hydroxy-2-oxoglutarate aldolase: PSDT_1011.
  L-Asparagine <=> L-Aspartate. ATP + L-Aspartate + L-Glutamine + H2O <=> AMP + Diphosphate + L-Asparagine + L-Glutamate (R00578, EC 6.3.5.4). Catalysed by asparagine synthase (glutamine-hydrolysing): PSDT_0278.
  ITP <=> IMP. ITP + H2O <=> IMP + Diphosphate (R00720, EC 3.6.1.66). Catalysed by XTP/dITP diphosphohydrolase: PSDT_0280.
  Ethanol <=> Acetaldehyde. Ethanol + NAD+ <=> Acetaldehyde + NADH + H+ (R00754, EC 1.1.1.1). Catalysed by acetaldehyde dehydrogenase / alcohol dehydrogenase: PSDT_1346.
  Dolichyl phosphate D-mannose <=> GDP-mannose + Dolichyl phosphate. GDP-mannose + Dolichyl phosphate <=> GDP + Dolichyl phosphate D-mannose (R01009, EC 2.4.1.83). Catalysed by dolichol-phosphate mannosyltransferase: PSDT_1187.
  D-Ribose <=> D-Ribose 5-phosphate. ATP + D-Ribose <=> ADP + D-Ribose 5-phosphate (R01051, EC 2.7.1.15). Catalysed by ribokinase: PSDT_0406.
  ADP-ribose <=> D-Ribose 5-phosphate. ADP-ribose + H2O <=> AMP + D-Ribose 5-phosphate (R01054, EC 3.6.1.13, 3.6.1.-). Catalysed by ADP-ribose diphosphatase: PSDT_0925.
  Butanal <=> Butanoyl-CoA. Butanal + CoA + NAD+ <=> Butanoyl-CoA + NADH + H+ (R01172, EC 1.2.1.10). Catalysed by acetaldehyde dehydrogenase / alcohol dehydrogenase: PSDT_1346.
  Propane-1,2-diol <=> (S)-Lactaldehyde. Propane-1,2-diol + NAD+ <=> (S)-Lactaldehyde + NADH + H+ (R02257, EC 1.1.1.77). Catalysed by lactaldehyde reductase: PSDT_0461.
  (S)-Lactaldehyde <=> Methylglyoxal. (S)-Lactaldehyde + NAD+ <=> Methylglyoxal + NADH + H+ (R10715, EC 1.1.1.6). Catalysed by glycerol dehydrogenase: PSDT_0682.
  Nicotinamide D-ribonucleotide <=> NAD+. ATP + Nicotinamide D-ribonucleotide <=> Diphosphate + NAD+ (R00137, EC 2.7.7.18). Catalysed by nicotinate-nucleotide adenylyltransferase: PSDT_0525.
  Deoxyuridine <=> dUMP. ATP + Deoxyuridine <=> ADP + dUMP (R02099, EC 2.7.1.21). Catalysed by thymidine kinase: PSDT_1148.
  beta-D-Fructose 6-phosphate <=> alpha-D-Glucose 6-phosphate. alpha-D-Glucose 6-phosphate <=> beta-D-Fructose 6-phosphate (R02740, EC 5.3.1.9). Catalysed by glucose-6-phosphate isomerase: PSDT_0222.
  2-Deoxy-D-ribose 5-phosphate <=> Deoxyribose. 2-Deoxy-D-ribose 5-phosphate + ADP <=> Deoxyribose + ATP (R02750, EC 2.7.1.15). Catalysed by ribokinase: PSDT_0406.
  UDP-N-acetylmuramoyl-L-alanine <=> UDP-N-acetylmuramoyl-L-alanyl-D-glutamate. ATP + UDP-N-acetylmuramoyl-L-alanine + D-Glutamate <=> ADP + Orthophosphate + UDP-N-acetylmuramoyl-L-alanyl-D-glutamate (R02783, EC 6.3.2.9). Catalysed by UDP-N-acetylmuramoylalanine--D-glutamate ligase: PSDT_0636.
  UDP-N-acetylmuramoyl-L-alanyl-gamma-D-glutamyl-L-lysine <=> UDPMurNAc(oyl-L-Ala-D-gamma-Glu-L-Lys-D-Ala-D-Ala). ATP + UDP-N-acetylmuramoyl-L-alanyl-gamma-D-glutamyl-L-lysine + D-Alanyl-D-alanine <=> ADP + Orthophosphate + UDPMurNAc(oyl-L-Ala-D-gamma-Glu-L-Lys-D-Ala-D-Ala) (R04573, EC 6.3.2.10). Catalysed by UDP-N-acetylmuramoyl-tripeptide--D-alanyl-D-alanine ligase: PSDT_0634.
  UDPMurNAc(oyl-L-Ala-D-gamma-Glu-L-Lys-D-Ala-D-Ala) <=> MurAc(oyl-L-Ala-D-gamma-Glu-L-Lys-D-Ala-D-Ala)-diphospho-undecaprenol. UDPMurNAc(oyl-L-Ala-D-gamma-Glu-L-Lys-D-Ala-D-Ala) + di-trans,poly-cis-Undecaprenyl phosphate <=> UMP + MurAc(oyl-L-Ala-D-gamma-Glu-L-Lys-D-Ala-D-Ala)-diphospho-undecaprenol (R05629, EC 2.7.8.13). Catalysed by phospho-N-acetylmuramoyl-pentapeptide-transferase: PSDT_0635.
  MurAc(oyl-L-Ala-D-gamma-Glu-L-Lys-D-Ala-D-Ala)-diphospho-undecaprenol <=> Undecaprenyl-diphospho-N-acetylmuramoyl-(N-acetylglucosamine)-L-alanyl-gamma-D-glutamyl-L-lysyl-D-alanyl-D-alanine. MurAc(oyl-L-Ala-D-gamma-Glu-L-Lys-D-Ala-D-Ala)-diphospho-undecaprenol + UDP-N-acetyl-alpha-D-glucosamine <=> Undecaprenyl-diphospho-N-acetylmuramoyl-(N-acetylglucosamine)-L-alanyl-gamma-D-glutamyl-L-lysyl-D-alanyl-D-alanine + UDP (R05662, EC 2.4.1.227). Catalysed by UDP-N-acetylglucosamine--N-acetylmuramyl-(pentapeptide) pyrophosphoryl-undecaprenol N-acetylglucosamine transferase: PSDT_0638.
  Undecaprenyl-diphospho-N-acetylmuramoyl-(N-acetylglucosamine)-L-alanyl-gamma-D-glutamyl-L-lysyl-D-alanyl-D-alanine <=> Undecaprenyl-diphospho-N-acetylmuramoyl-(N-acetylglucosamine)-L-alanyl-D-isoglutaminyl-L-lysyl-D-alanyl-D-alanine. ATP + Undecaprenyl-diphospho-N-acetylmuramoyl-(N-acetylglucosamine)-L-alanyl-gamma-D-glutamyl-L-lysyl-D-alanyl-D-alanine + Ammonia <=> ADP + Orthophosphate + Undecaprenyl-diphospho-N-acetylmuramoyl-(N-acetylglucosamine)-L-alanyl-D-isoglutaminyl-L-lysyl-D-alanyl-D-alanine (R05030, EC 6.3.5.13). Catalysed by lipid II isoglutaminyl synthase (glutamine-hydrolysing): PSDT_1444; lipid II isoglutaminyl synthase (glutamine-hydrolysing): PSDT_1445.
  XTP <=> Xanthosine 5'-phosphate. XTP + H2O <=> Xanthosine 5'-phosphate + Diphosphate (R02720, EC 3.6.1.66). Catalysed by XTP/dITP diphosphohydrolase: PSDT_0280.
  Pantetheine <=> Pantetheine 4'-phosphate. ATP + Pantetheine <=> ADP + Pantetheine 4'-phosphate (R02971, EC 2.7.1.33). Catalysed by type III pantothenate kinase: PSDT_1051.
  3-Mercaptolactate <=> Mercaptopyruvate. 3-Mercaptolactate + NAD+ <=> Mercaptopyruvate + NADH + H+ (R03104, EC 1.1.1.27). Catalysed by L-lactate dehydrogenase: PSDT_0502.
  UDP-N-acetylmuramoyl-L-alanine <=> UDP-N-acetylmuramate. ATP + UDP-N-acetylmuramate + L-Alanine <=> ADP + Orthophosphate + UDP-N-acetylmuramoyl-L-alanine (R03193, EC 6.3.2.8). Catalysed by UDP-N-acetylmuramate--alanine ligase: PSDT_0639.
  2-Carboxy-2,5-dihydro-5-oxofuran-2-acetate <=> 2-Oxo-2,3-dihydrofuran-5-acetate. 2-Carboxy-2,5-dihydro-5-oxofuran-2-acetate <=> 2-Oxo-2,3-dihydrofuran-5-acetate + CO2 (R03470, EC 4.1.1.44). Catalysed by 4-carboxymuconolactone decarboxylase: PSDT_0895.
  Carbamate <=> Carbamoyl phosphate. ATP + Carbamate <=> ADP + Carbamoyl phosphate (R01395, EC 6.3.5.5). Catalysed by carbamoyl-phosphate synthase large subunit: PSDT_0757; carbamoyl-phosphate synthase small subunit: PSDT_0756.
  L-Selenocysteine <=> L-Alanine + Hydrogen selenide. L-Selenocysteine + Reduced acceptor <=> Hydrogen selenide + L-Alanine + Acceptor (R03599, EC 4.4.1.16). Catalysed by cysteine desulfurase / selenocysteine lyase: PSDT_0864.
  Phylloquinone <=> Phylloquinol. Phylloquinone + NADH + H+ <=> Phylloquinol + NAD+ (R03816, EC 1.6.5.2). Catalysed by NAD(P)H dehydrogenase (quinone): PSDT_0022, PSDT_1389; NAD(P)H dehydrogenase (quinone): PSDT_0060.
  Glutaminyl-tRNA <=> L-Glutamyl-tRNA(Gln). Glutaminyl-tRNA + L-Glutamate + Orthophosphate + ADP <=> L-Glutamyl-tRNA(Gln) + L-Glutamine + ATP + H2O (R03905, EC 6.3.5.7). Catalysed by aspartyl-tRNA(Asn)/glutamyl-tRNA(Gln) amidotransferase subunit A: PSDT_1032; aspartyl-tRNA(Asn)/glutamyl-tRNA(Gln) amidotransferase subunit B: PSDT_1031; aspartyl-tRNA(Asn)/glutamyl-tRNA(Gln) amidotransferase subunit C: PSDT_1033.
  alpha-D-Galactosyl-(1->4)-beta-D-galactosyl-(1->4)-beta-D-glucosyl-(1<->1)-ceramide <=> Lactosylceramide. alpha-D-Galactosyl-(1->4)-beta-D-galactosyl-(1->4)-beta-D-glucosyl-(1<->1)-ceramide + H2O <=> D-Galactose + Lactosylceramide (R03618, EC 3.2.1.22). Catalysed by alpha-galactosidase: PSDT_1495.
  L-Selenocystathionine <=> Selenohomocysteine. L-Selenocystathionine + H2O <=> Selenohomocysteine + Ammonia + Pyruvate (R04941, EC 4.4.1.13). Catalysed by cysteine-S-conjugate beta-lyase: PSDT_0904.
  L-Selenomethionine <=> Selenomethionyl-tRNA(Met). ATP + L-Selenomethionine + tRNA(Met) <=> AMP + Diphosphate + Selenomethionyl-tRNA(Met) (R04773, EC 6.1.1.10). Catalysed by methionyl-tRNA synthetase: PSDT_1519.
  trans-3-Chloroallyl aldehyde <=> trans-3-Chloro-2-propene-1-ol. trans-3-Chloro-2-propene-1-ol + NAD+ <=> trans-3-Chloroallyl aldehyde + NADH + H+ (R05233, EC 1.1.1.1). Catalysed by acetaldehyde dehydrogenase / alcohol dehydrogenase: PSDT_1346.
  cis-3-Chloroallyl aldehyde <=> cis-3-Chloro-2-propene-1-ol. cis-3-Chloro-2-propene-1-ol + NAD+ <=> cis-3-Chloroallyl aldehyde + NADH + H+ (R05234, EC 1.1.1.1). Catalysed by acetaldehyde dehydrogenase / alcohol dehydrogenase: PSDT_1346.
  (R)-Lipoate <=> Lipoyl-AMP. ATP + (R)-Lipoate <=> Diphosphate + Lipoyl-AMP (R07770, EC 6.3.1.20). Catalysed by lipoate---protein ligase: PSDT_0353.
  Linamarin <=> Acetone cyanohydrin. Linamarin + H2O <=> Acetone cyanohydrin + beta-D-Glucose (R10040, EC 3.2.1.21). Catalysed by beta-glucosidase: PSDT_0011, PSDT_0013, PSDT_0661; beta-glucosidase: PSDT_0978.
  Propane-1,2-diol <=> Hydroxyacetone. Propane-1,2-diol + NAD+ <=> Hydroxyacetone + NADH + H+ (R10717, EC 1.1.1.6). Catalysed by glycerol dehydrogenase: PSDT_0682.
  (S)-2-Aminobutanoate <=> gamma-L-Glutamyl-L-2-aminobutyrate. ATP + L-Glutamate + (S)-2-Aminobutanoate <=> ADP + Orthophosphate + gamma-L-Glutamyl-L-2-aminobutyrate (R10993, EC 6.3.2.2). Catalysed by glutamate---cysteine ligase: PSDT_0418.
  (R)-Lipoate <=> Enzyme N6-(lipoyl)lysine. ATP + (R)-Lipoate + [Lipoyl-carrier protein]-L-lysine <=> Protein N6-(lipoyl)lysine + AMP + Diphosphate (R11143, EC 6.3.1.20). Catalysed by lipoate---protein ligase: PSDT_0353.
  Isomaltose <=> D-Glucose. Isomaltose + H2O <=> alpha-D-Glucose + D-Glucose (R01718, EC 3.2.1.10). Catalysed by oligo-1,6-glucosidase: PSDT_0319, PSDT_1490.
  (R)-Lipoate <=> Lipoylprotein. ATP + (R)-Lipoate + Glycine cleavage system H <=> Lipoylprotein + AMP + Diphosphate (R12433, EC 6.3.1.20). Catalysed by lipoate---protein ligase: PSDT_0353.
  Dihydrolipoate <=> Dihydrolipoyl-AMP. ATP + Dihydrolipoate <=> Dihydrolipoyl-AMP + Diphosphate (R12434). Catalysed by lipoate---protein ligase: PSDT_0353.
  Daidzin <=> Daidzein. Daidzin + H2O <=> Daidzein + beta-D-Glucose (R13051, EC 3.2.1.21). Catalysed by beta-glucosidase: PSDT_0011, PSDT_0013, PSDT_0661; beta-glucosidase: PSDT_0978.

Other genes on the map
  PSDT_1373: ATP synthase subunit A [K02108]
  PSDT_1371: ATP synthase subunit B [K02109]
  PSDT_1372: ATP synthase subunit C [K02110]
  PSDT_1369: ATP synthase alpha subunit [K02111; EC 7.1.2.2, 7.2.2.1]
  PSDT_1367: ATP synthase beta subunit [K02112; EC 7.1.2.2, 7.2.2.1]
  PSDT_1370: ATP synthase delta subunit [K02113]
  PSDT_1366: ATP synthase epsilon subunit [K02114]
  PSDT_1368: ATP synthase gamma subunit [K02115]
  PSDT_1013: glucosamine-6-phosphate deaminase [K02564; EC 3.5.99.6]
  PSDT_0632: peptidoglycan synthase [K03587; EC 3.4.16.4]
  PSDT_1502: putative penicillin binding protein transpeptidase [K05364]
  PSDT_0880: penicillin-binding protein [K07258; EC 3.4.16.4]

Modules complete in this genome
  Cysteine biosynthesis, serine => cysteine (M00021)
  C10-C20 isoprenoid biosynthesis, bacteria (M00364)
  C10-C20 isoprenoid biosynthesis, archaea (M00365)
  De novo purine biosynthesis, PRPP + glutamine => IMP (M00048)
  De novo pyrimidine biosynthesis, glutamine (+ PRPP) => UMP (M00051)
  beta-Oxidation, acyl-CoA synthesis (M00086)
  Glycolysis, core module involving three-carbon compounds (M00002)
  Pentose phosphate pathway (Pentose phosphate cycle) (M00004)
  PRPP biosynthesis, ribose-5P => PRPP (M00005)
  Pentose phosphate pathway, oxidative phase, glucose-6P => ribulose-5P (M00006)
  Pentose phosphate pathway, non-oxidative phase, fructose-6P => ribose-5P (M00007)
  UDP-Glc biosynthesis, Glc => UDP-Glc (M00549)
  Galactose degradation, Leloir pathway, galactose => alpha-D-glucose-1P (M00632)
  UDP-Gal biosynthesis, Gal => UDP-Gal (M00554)
  F-type ATPase, prokaryotes and chloroplasts (M00157)
  Phosphate acetyltransferase-acetate kinase pathway, acetyl-CoA => acetate (M00579)
  Fatty acid biosynthesis, elongation (M00083)
  Arginine biosynthesis, ornithine => arginine (M00844)
  Glycogen degradation, glycogen => glucose-6P (M00855)
  UDP-GlcNAc biosynthesis, prokaryotes, Fru-6P => UDP-GlcNAc (M00909)
  UDP-MurNAc biosynthesis, Fru-6P => UDP-MurNAc (M00995)
  UDP-Galf biosynthesis, UDP-Glc => UDP-Galf (M01004)

Related pathways
  Glycolysis / Gluconeogenesis; Citrate cycle (TCA cycle); Pentose phosphate pathway; Pentose and glucuronate interconversions; Fructose and mannose metabolism; Galactose metabolism; Fatty acid biosynthesis; Fatty acid degradation; Mycolic acid biosynthesis; Ubiquinone and other terpenoid-quinone biosynthesis; Oxidative phosphorylation; Arginine biosynthesis; Purine metabolism; Pyrimidine metabolism; Alanine, aspartate and glutamate metabolism; Glycine, serine and threonine metabolism; Cysteine and methionine metabolism; Valine, leucine and isoleucine degradation; Lysine degradation; Arginine and proline metabolism; Tyrosine metabolism; Phenylalanine metabolism; Benzoate degradation; Tryptophan metabolism; Phenylalanine, tyrosine and tryptophan biosynthesis; Novobiocin biosynthesis; Taurine and hypotaurine metabolism; Selenocompound metabolism; Cyanoamino acid metabolism; D-Amino acid metabolism; Glutathione metabolism; Starch and sucrose metabolism; Other glycan degradation; Other types of O-glycan biosynthesis; Mannose type O-glycan biosynthesis; Amino sugar and nucleotide sugar metabolism; Streptomycin biosynthesis; O-Antigen nucleotide sugar biosynthesis; O-Antigen repeat unit biosynthesis; Exopolysaccharide biosynthesis; Peptidoglycan biosynthesis; Teichoic acid biosynthesis; Glycerolipid metabolism; Inositol phosphate metabolism; Glycerophospholipid metabolism; Arabinogalactan biosynthesis - Mycobacterium; Sphingolipid metabolism; Pyruvate metabolism; Chloroalkane and chloroalkene degradation; Naphthalene degradation; Glyoxylate and dicarboxylate metabolism; Propanoate metabolism; Butanoate metabolism; One carbon pool by folate; Methane metabolism; Carbon fixation by Calvin cycle; Other carbon fixation pathways; Thiamine metabolism; Riboflavin metabolism; Vitamin B6 metabolism; Nicotinate and nicotinamide metabolism; Pantothenate and CoA biosynthesis; Biotin metabolism; Lipoic acid metabolism; Folate biosynthesis; Terpenoid backbone biosynthesis; Nitrogen metabolism; Sulfur metabolism; Degradation of flavonoids; Biosynthesis of various plant secondary metabolites
